A KEGG organism pathway
Organism: Escherichia coli O6:K2:H1 CFT073 (UPEC) (Prokaryotes > Bacteria > Enterobacteria > Escherichia)
The steps and any description are KEGG's general ones. This genome's genes are matched to them by orthology.

[Reactions]
* L-Leucine <=> 4-Methyl-2-oxopentanoate. L-Leucine + 2-Oxoglutarate <=> 4-Methyl-2-oxopentanoate + L-Glutamate (R01090, EC 2.6.1.42). Catalysed by branched-chain amino acid aminotransferase: ilvE (c4692).
* Enzyme N6-(dihydrolipoyl)lysine => Enzyme N6-(lipoyl)lysine. Enzyme N6-(dihydrolipoyl)lysine + NAD+ <=> Enzyme N6-(lipoyl)lysine + NADH + H+ (R07618, EC 1.8.1.4). Catalysed by dihydrolipoyl dehydrogenase: lpdA (c0145), c5035.
* (R)-Methylmalonyl-CoA <=> Succinyl-CoA (R00833, EC 5.4.99.2). Catalysed by methylmalonyl-CoA mutase: c3498.
* 2-Methylbut-2-enoyl-CoA => (2S,3S)-3-Hydroxy-2-methylbutanoyl-CoA. (2S,3S)-3-Hydroxy-2-methylbutanoyl-CoA <=> 2-Methylbut-2-enoyl-CoA + H2O (R04204, EC 4.2.1.17). Catalysed by 3-hydroxyacyl-CoA dehydrogenase / enoyl-CoA hydratase / 3-hydroxybutyryl-CoA epimerase: c2886; 3-hydroxyacyl-CoA dehydrogenase / enoyl-CoA hydratase / 3-hydroxybutyryl-CoA epimerase / enoyl-CoA isomerase: fadB (c4793).
* (2S,3S)-3-Hydroxy-2-methylbutanoyl-CoA <=> 2-Methylacetoacetyl-CoA. (2S,3S)-3-Hydroxy-2-methylbutanoyl-CoA + NAD+ <=> 2-Methylacetoacetyl-CoA + NADH + H+ (R04203, EC 1.1.1.35). Catalysed by 3-hydroxyacyl-CoA dehydrogenase / enoyl-CoA hydratase / 3-hydroxybutyryl-CoA epimerase: c2886; 3-hydroxyacyl-CoA dehydrogenase / enoyl-CoA hydratase / 3-hydroxybutyryl-CoA epimerase / enoyl-CoA isomerase: fadB.
* 2-Methylacetoacetyl-CoA => Propanoyl-CoA + Acetyl-CoA. Propanoyl-CoA + Acetyl-CoA <=> CoA + 2-Methylacetoacetyl-CoA (R00927, EC 2.3.1.16). Catalysed by acetyl-CoA acyltransferase: c2887, fadA (c4792).
* Acetyl-CoA <=> Acetoacetyl-CoA. 2 Acetyl-CoA <=> CoA + Acetoacetyl-CoA (R00238, EC 2.3.1.16, 2.3.1.9). Catalysed by acetyl-CoA C-acetyltransferase: atoB (c2767), yqeF (c3441); acetyl-CoA acyltransferase: c2887, fadA.
* 2-Methylprop-2-enoyl-CoA => (S)-3-Hydroxyisobutyryl-CoA. 2-Methylprop-2-enoyl-CoA + H2O <=> (S)-3-Hydroxyisobutyryl-CoA (R04224, EC 4.2.1.17). Catalysed by 3-hydroxyacyl-CoA dehydrogenase / enoyl-CoA hydratase / 3-hydroxybutyryl-CoA epimerase: c2886; 3-hydroxyacyl-CoA dehydrogenase / enoyl-CoA hydratase / 3-hydroxybutyryl-CoA epimerase / enoyl-CoA isomerase: fadB.
* 3-Methylcrotonyl-CoA <=> 3-Hydroxyisovaleryl-CoA. 3-Hydroxyisovaleryl-CoA <=> 3-Methylcrotonyl-CoA + H2O (R04137, EC 4.2.1.17). Catalysed by 3-hydroxyacyl-CoA dehydrogenase / enoyl-CoA hydratase / 3-hydroxybutyryl-CoA epimerase: c2886; 3-hydroxyacyl-CoA dehydrogenase / enoyl-CoA hydratase / 3-hydroxybutyryl-CoA epimerase / enoyl-CoA isomerase: fadB.
* L-Valine <=> 3-Methyl-2-oxobutanoic acid. L-Valine + 2-Oxoglutarate <=> 3-Methyl-2-oxobutanoic acid + L-Glutamate (R01214, EC 2.6.1.42). Catalysed by branched-chain amino acid aminotransferase: ilvE.
* L-Isoleucine <=> (S)-3-Methyl-2-oxopentanoic acid. L-Isoleucine + 2-Oxoglutarate <=> (S)-3-Methyl-2-oxopentanoic acid + L-Glutamate (R02199, EC 2.6.1.42). Catalysed by branched-chain amino acid aminotransferase: ilvE.
* L-3-Aminoisobutanoate <=> (S)-Methylmalonate semialdehyde. L-3-Aminoisobutanoate + 2-Oxoglutarate <=> (S)-Methylmalonate semialdehyde + L-Glutamate (R04188, EC 2.6.1.22). Catalysed by 4-aminobutyrate aminotransferase / (S)-3-amino-2-methylpropionate transaminase / 5-aminovalerate transaminase: gabT (c3210).

The pathway described above: Valine, leucine and isoleucine degradation - Escherichia coli O6:K2:H1 CFT073 (UPEC)
KEGG pathway ecc00280
Class: Metabolism > Amino acid metabolism
